A KEGG organism pathway
Organism: Lacticaseibacillus rhamnosus LOCK900 (Prokaryotes > Bacteria > Bacilli > Lacticaseibacillus)
Derived from the reference map by orthology, which does not show that the pathway is active here.

Reaction sequence 1:
Step 1: 5-Phospho-alpha-D-ribose 1-diphosphate <=> 1-(5-Phospho-D-ribosyl)-ATP. 1-(5-Phospho-D-ribosyl)-ATP + Diphosphate <=> ATP + 5-Phospho-alpha-D-ribose 1-diphosphate (R01071, EC 2.4.2.17). Catalysed by ATP phosphoribosyltransferase: LOCK900_1417; ATP phosphoribosyltransferase regulatory subunit: LOCK900_1418.
Step 2: 1-(5-Phospho-D-ribosyl)-ATP => Phosphoribosyl-AMP. 1-(5-Phospho-D-ribosyl)-ATP + H2O <=> Phosphoribosyl-AMP + Diphosphate (R04035, EC 3.6.1.31). Catalysed by phosphoribosyl-ATP pyrophosphohydrolase: LOCK900_1410.
Step 3: Phosphoribosyl-AMP => 5-(5-Phospho-D-ribosylaminoformimino)-1-(5-phosphoribosyl)-imidazole-4-carboxamide. Phosphoribosyl-AMP + H2O <=> 5-(5-Phospho-D-ribosylaminoformimino)-1-(5-phosphoribosyl)-imidazole-4-carboxamide (R04037, EC 3.5.4.19). Catalysed by phosphoribosyl-AMP cyclohydrolase: LOCK900_1411.
Step 4: 5-(5-Phospho-D-ribosylaminoformimino)-1-(5-phosphoribosyl)-imidazole-4-carboxamide <=> N-(5'-Phospho-D-1'-ribulosylformimino)-5-amino-1-(5''-phospho-D-ribosyl)-4-imidazolecarboxamide (R04640, EC 5.3.1.16). Catalysed by phosphoribosylformimino-5-aminoimidazole carboxamide ribotide isomerase: LOCK900_1413.
Step 5: N-(5'-Phospho-D-1'-ribulosylformimino)-5-amino-1-(5''-phospho-D-ribosyl)-4-imidazolecarboxamide => D-erythro-1-(Imidazol-4-yl)glycerol 3-phosphate. N-(5'-Phospho-D-1'-ribulosylformimino)-5-amino-1-(5''-phospho-D-ribosyl)-4-imidazolecarboxamide + L-Glutamine <=> D-erythro-1-(Imidazol-4-yl)glycerol 3-phosphate + 1-(5'-Phosphoribosyl)-5-amino-4-imidazolecarboxamide + L-Glutamate (R04558, EC 4.3.2.10). Catalysed by imidazole glycerol-phosphate synthase subunit HisF: LOCK900_1412; imidazole glycerol-phosphate synthase subunit HisH: LOCK900_1414.
Step 6: D-erythro-1-(Imidazol-4-yl)glycerol 3-phosphate => 3-(Imidazol-4-yl)-2-oxopropyl phosphate. D-erythro-1-(Imidazol-4-yl)glycerol 3-phosphate <=> 3-(Imidazol-4-yl)-2-oxopropyl phosphate + H2O (R03457, EC 4.2.1.19). Catalysed by imidazoleglycerol-phosphate dehydratase: LOCK900_1415.
Step 7: 3-(Imidazol-4-yl)-2-oxopropyl phosphate <=> L-Histidinol phosphate. L-Histidinol phosphate + 2-Oxoglutarate <=> 3-(Imidazol-4-yl)-2-oxopropyl phosphate + L-Glutamate (R03243, EC 2.6.1.9). Catalysed by histidinol-phosphate aminotransferase: LOCK900_1409, LOCK900_1419.
Step 8: L-Histidinol phosphate => L-Histidinol. L-Histidinol phosphate + H2O <=> L-Histidinol + Orthophosphate (R03013, EC 3.1.3.15). Catalysed by histidinol-phosphatase (PHP family): LOCK900_1189.
Step 9: L-Histidinol => L-Histidinal. L-Histidinol + NAD+ <=> L-Histidinal + NADH + H+ (R03012, EC 1.1.1.23). Catalysed by histidinol dehydrogenase: LOCK900_1416.
Step 10: L-Histidinal => L-Histidine. L-Histidinal + H2O + NAD+ <=> L-Histidine + NADH + H+ (R01163, EC 1.1.1.23). Catalysed by histidinol dehydrogenase: LOCK900_1416.

Name of this pathway: Histidine metabolism - Lacticaseibacillus rhamnosus LOCK900
KEGG pathway lro00340
Class: Metabolism > Amino acid metabolism

Modules complete in this genome:
  Histidine biosynthesis, PRPP => histidine (M00026)
